Nucleotide salvage pathway in Staphylococcus aureus subsp aureus 21209
Subsystem of AGORA2 Staphylococcus aureus subsp aureus 21209, a genome-scale metabolic model of Staphylococcus aureus subsp aureus 21209, version 2.01. It holds 4 reactions and 4 genes.

- Adenine + 5-Phospho-alpha-D-ribose 1-diphosphate → AMP + Diphosphate in the cytosol. Adenine Phosphoribosyltransferase (EC 2.4.2.7, 2.4.2.8), encoded by SA21209_RS10215.
- Guanine + 5-Phospho-alpha-D-ribose 1-diphosphate → GMP + Diphosphate in the cytosol. Guanine Phosphoribosyltransferase (EC 2.4.2.22, 2.4.2.7, 2.4.2.8), encoded by SA21209_RS04630.
- Hypoxanthine + 5-Phospho-alpha-D-ribose 1-diphosphate → IMP + Diphosphate in the cytosol. Hypoxanthine Phosphoribosyltransferase (Hypoxanthine) (EC 2.4.2.8), encoded by SA21209_RS04630.
- 5-Phospho-alpha-D-ribose 1-diphosphate + uracil → Diphosphate + UMP in the cytosol. uracil phosphoribosyltransferase (EC 2.4.2.9), encoded by SA21209_RS14165 and (SA21209_RS15675 or SA21209_RS14165).